ethylbenzene degradation (anaerobic) in an organism or community that the file does not name
Subsystem of filtered-Reactions.tbl (DriesClose/Validation-PaRMMoSaHN), a genome-scale metabolic model of an organism or community that the file does not name. It holds 19 reactions and 3 genes.

- CoA + 3-Oxoadipyl-CoA -> Acetyl-CoA + Succinyl-CoA in the cytosol. Succinyl-CoA:acetyl-CoA C-acyltransferase (EC 2.3.1.9, 2.3.1.16), encoded by NOEMGP_10645 or NOEMGP_14215 or NOEMGP_15040. KEGG R00829; MetaNetX MNXR94967.
- Acetyl-CoA + Propionyl-CoA <-> CoA + 2-Methylacetoacetyl-CoA in the cytosol. acetyl-CoA:propanoyl-CoA 2-C-acetyltransferase (EC 2.3.1.9, 2.3.1.16), encoded by NOEMGP_10645 or NOEMGP_14215 or NOEMGP_15040. KEGG R00927; MetaNetX MNXR95195.
- Acetyl-CoA + Butyryl-CoA <-> CoA + 3-Oxohexanoyl-CoA in the cytosol. butanoyl-CoA:acetyl-CoA C-butanoyltransferase (EC 2.3.1.9, 2.3.1.16), encoded by NOEMGP_10645 or NOEMGP_14215 or NOEMGP_15040. KEGG R01177; MetaNetX MNXR95196.
- Acetyl-CoA + Octanoyl-CoA <-> CoA + 3-Oxodecanoyl-CoA in the cytosol. Octanoyl-CoA:acetyl-CoA C-acyltransferase (EC 2.3.1.9, 2.3.1.16), encoded by NOEMGP_10645 or NOEMGP_14215 or NOEMGP_15040. KEGG R03778; MetaNetX MNXR95198.
- Acetyl-CoA + Myristoyl-CoA <-> CoA + 3-Oxopalmitoyl-CoA in the cytosol. myristoyl-CoA:acetylCoA C-myristoyltransferase (EC 2.3.1.9, 2.3.1.16), encoded by NOEMGP_10645 or NOEMGP_14215 or NOEMGP_15040. KEGG R03991; MetaNetX MNXR95203.
- Acetyl-CoA + Decanoyl-CoA <-> CoA + 3-Oxododecanoyl-CoA in the cytosol. Decanoyl-CoA:acetyl-CoA C-acyltransferase (EC 2.3.1.9, 2.3.1.16), encoded by NOEMGP_10645 or NOEMGP_14215 or NOEMGP_15040. KEGG R04742; MetaNetX MNXR95200.
- Acetyl-CoA + Hexanoyl-CoA <-> CoA + 3-Oxooctanoyl-CoA in the cytosol. Hexanoyl-CoA:acetyl-CoA C-acyltransferase (EC 2.3.1.9, 2.3.1.16), encoded by NOEMGP_10645 or NOEMGP_14215 or NOEMGP_15040. KEGG R04747; MetaNetX MNXR109092.
- CoA + Benzoyl acetyl-CoA <-> H+ + Acetyl-CoA + Benzoyl-CoA in the cytosol. rxn03796 (EC 2.3.1.9, 2.3.1.16), encoded by NOEMGP_10645 or NOEMGP_14215 or NOEMGP_15040. KEGG R05506; MetaNetX MNXR109642.
- Acetyl-CoA + Acyl-CoA <-> CoA + 3-Oxoacyl-CoA in the cytosol. Acyl-CoA:acetyl-CoA C-acyltransferase (EC 2.3.1.9, 2.3.1.16), encoded by NOEMGP_10645 or NOEMGP_14215 or NOEMGP_15040. KEGG R00391; MetaNetX MNXR100928.
- Acetyl-CoA + Lauroyl-CoA <-> CoA + 3-Oxotetradecanoyl-CoA in the cytosol. Lauroyl-CoA:acetyl-CoA C-acyltransferase (EC 2.3.1.9, 2.3.1.16), encoded by NOEMGP_10645 or NOEMGP_14215 or NOEMGP_15040. KEGG R03858; MetaNetX MNXR95201.
- Acetyl-CoA + OPC6-CoA <-> CoA + 3-Oxo-OPC8-CoA in the cytosol. rxn07681 (EC 2.3.1.9, 2.3.1.16), encoded by NOEMGP_10645 or NOEMGP_14215 or NOEMGP_15040. KEGG R07891; MetaNetX MNXR111474.
- Acetyl-CoA + OPC4-CoA <-> CoA + 3-Oxo-OPC6-CoA in the cytosol. rxn07685 (EC 2.3.1.9, 2.3.1.16), encoded by NOEMGP_10645 or NOEMGP_14215 or NOEMGP_15040. KEGG R07895; MetaNetX MNXR111478.
- Acetyl-CoA + (+)-7-Isojasmonic acid CoA <-> CoA + 3-Oxo-OPC4-CoA in the cytosol. rxn07689 (EC 2.3.1.9, 2.3.1.16), encoded by NOEMGP_10645 or NOEMGP_14215 or NOEMGP_15040. KEGG R07899; MetaNetX MNXR111482.
- Acetyl-CoA + (4Z,7Z,10Z,13Z,16Z,19Z)-Docosahexaenoyl-CoA <-> CoA + (6Z,9Z,12Z,15Z,18Z,21Z)-3-Oxotetracosahexa-6,9,12,15,18,21-enoyl-CoA in the cytosol. rxn07727 (EC 2.3.1.9, 2.3.1.16), encoded by NOEMGP_10645 or NOEMGP_14215 or NOEMGP_15040. KEGG R07937; MetaNetX MNXR111520.
- Acetyl-CoA + (4Z,7Z,10Z,13Z,16Z)-Docosapentaenoyl-CoA <-> CoA + (6Z,9Z,12Z,15Z,18Z)-3-Oxotetracosapenta-6,9,12,15,18-enoyl-CoA in the cytosol. rxn07743 (EC 2.3.1.9, 2.3.1.16), encoded by NOEMGP_10645 or NOEMGP_14215 or NOEMGP_15040. KEGG R07953; MetaNetX MNXR111536.
- CoA + 7-Methyl-3-oxo-6-octenoyl-CoA <-> Acetyl-CoA + 5-Methylhex-4-enoyl-CoA in the cytosol. 7-methyl-3-oxo-6-octenoyl-CoA:acetyl-CoA C-acyltransferase (EC 2.3.1.9, 2.3.1.16), encoded by NOEMGP_10645 or NOEMGP_14215 or NOEMGP_15040. KEGG R08091; MetaNetX MNXR111670.
- CoA + 5-Methyl-3-oxo-4-hexenoyl-CoA <-> H+ + Acetyl-CoA + Dimethylacryloyl-CoA in the cytosol. 3-methylcrotonyl-CoA:acetyl-CoA C-acyltransferase (EC 2.3.1.9, 2.3.1.16), encoded by NOEMGP_10645 or NOEMGP_14215 or NOEMGP_15040. KEGG R08095; MetaNetX MNXR111674.
- CoA + 3alpha,7alpha-Dihydroxy-5beta-24-oxocholestanoyl-CoA -> Propionyl-CoA + Chenodeoxyglycocholoyl-CoA in the cytosol. acetyl-CoA C-acyltransferase, putative / 3-ketoacyl-CoA thiolase, putative (EC 2.3.1.9, 2.3.1.16), encoded by NOEMGP_10645 or NOEMGP_14215 or NOEMGP_15040.
- CoA + 3-Oxostearoyl-CoA -> H+ + Acetyl-CoA + Palmitoyl-CoA in the cytosol. 3-ketoacyl-CoA thiolase (EC 2.3.1.9, 2.3.1.16), encoded by NOEMGP_10645 or NOEMGP_14215 or NOEMGP_15040.

Genes: NOEMGP_10645, NOEMGP_14215, NOEMGP_15040